Reactions with no subsystem in an organism or community that the file does not name (part 2 of 6)
Subsystem of Parafilimonas (asaldivar93/cobra), a genome-scale metabolic model of an organism or community that the file does not name. It holds 1178 reactions and 2664 genes.

177. _DTDPDEHYDRHAMEPIM_RXN_Paas
   DTDP-4-dehydro-6-deoxy-D-glucose -> DTDP-4-KETO-L-RHAMNOSE  (cytosol)
   Genes: G-15270 or G-16081 or G-27221 or G-44657 or AT1G63000 or EG11979

178. _DTDPDEHYRHAMREDUCT_RXN_Paas
   DTDP-4-KETO-L-RHAMNOSE + NADPH + PROTON cy <-> Thymidine 5'-(trihydrogen diphosphate), P'-(6-deoxy-beta-L-mannopyranosyl) ester + NADP+  (cytosol)
   Genes: G-15271 or G-27222 or AT1G63000

179. _RFFTRANS_RXN_Paas
   DTDP-4-dehydro-6-deoxy-D-glucose + L-Glutamate <-> UIVJXHWSIFBBCY-FQLHZTMTSA-M + 2-Oxoglutarate  (cytosol)
   Genes: EG11456

180. _RXN_15007_Paas
   L-Glutamate + LysW-L-glutamate 5-semialdehyde <-> LysW-L-ornithine + 2-Oxoglutarate  (cytosol)
   Genes: G-17815

181. _GLUTDEHYD_RXN_Paas
   PROTON cy + Ammonia + 2-Oxoglutarate + NADPH -> L-Glutamate + H2O + NADP+  (cytosol)
   Genes: G-135 or YOR375C or YAL062W or G-10249 or EG10404 or EG10403 or EG10372

182. _RXN_7737_Paas
   (2S)-2,3,4,5-tetrahydropyridine-2,6-dicarboxylate + L-Glutamate + H2O + PROTON cy -> LL-2,6-Diaminoheptanedioate + 2-Oxoglutarate  (cytosol)
   Genes: AT4G33680 or G-12008

183. _TYROSINE_AMINOTRANSFERASE_RXN_Paas
   L-Tyrosine + 2-Oxoglutarate <-> 3-(4-Hydroxyphenyl)pyruvate + L-Glutamate  (cytosol)
   Genes: HS06761 or G-9315 or G-11537 or YGL202W or G-27194 or YHR137W or G-58769 or G-272 or EG11040 or EG10096

184. _METHYLASPARTATE_MUTASE_RXN_Paas
   L-Glutamate <-> (2S,3S)-2-amino-3-methylbutanedioate  (cytosol)
   Genes: G-681 or G-682 or G-9243 or G-12546 or G-12547

185. _GLURS_RXN_Paas
   TRNA (Glu) + L-Glutamate + ATP -> L-Glutamyl-tRNA(Glu) + Diphosphate + AMP  (cytosol)
   Genes: G-10660 or G-10739 or EG10407

186. _GLUTRNAREDUCT_RXN_Paas
   L-Glutamyl-tRNA(Glu) + NADPH + PROTON cy -> L-Glutamate 1-semialdehyde + NADP+ + TRNA (Glu)  (cytosol)
   Genes: AT1G09940 or AT1G58290 or EG10427

187. _GSAAMINOTRANS_RXN_Paas
   L-Glutamate 1-semialdehyde -> 5-Amino-4-oxopentanoate  (cytosol)
   Genes: AT5G63570 or G-10076 or EG10432

188. _PORPHOBILSYNTH_RXN_Paas
   2 5-Amino-4-oxopentanoate -> Porphobilinogen + PROTON cy + 2 H2O  (cytosol)
   Genes: G-9030 or G-10084 or HS07501 or EG10428

189. _OHMETHYLBILANESYN_RXN_Paas
   4 Porphobilinogen + H2O -> 4 Ammonia + Hydroxymethylbilane  (cytosol)
   Genes: AT5G08280 or G-9032 or HS07607 or EG10429

190. _UROGENIIISYN_RXN_Paas
   Hydroxymethylbilane <-> Uroporphyrinogen III + H2O  (cytosol)
   Genes: AT2G26540 or HS07569 or EG10430

191. _UROGENDECARBOX_RXN_Paas
   4 PROTON cy + Uroporphyrinogen III -> 4 CO2 + Coproporphyrinogen III  (cytosol)
   Genes: G-9033 or G-9152 or G-11371 or HS04993 or BSU10120 or EG11543

192. _RXN0_1461_Paas
   Coproporphyrinogen III + O2 + 2 PROTON cy -> 2 CO2 + Protoporphyrinogen IX + 2 H2O  (cytosol)
   Genes: G-9034 or AT1G03475 or G-9144 or HS01369 or EG12189

193. _PROTOPORGENOXI_RXN_Paas
   3 O2 + Protoporphyrinogen IX -> 3 Hydrogen peroxide + Protoporphyrin  (cytosol)
   Genes: AT4G01690 or G-9139 or HS07011 or G-15222 or EG11485

194. _PROTOHEMEFERROCHELAT_RXN_Paas
   Protoporphyrin + Fe2+ -> Protoheme + 2 PROTON cy  (cytosol)
   Genes: G-9035 or G-14831 or HS00891 or G7266 or EG11735 or EG10431

195. _BM_Cofactors_Paas
   1.615e-07 Thiamine diphosphate [cytosol] + 1.615e-07 Riboflavin [cytosol] + 6.3e-11 Adenosylcobalamin [cytosol] + 2.2e-07 Ubiquinol [intramembrane] + 3.38667e-07 CoA [cytosol] + 2.2e-07 FMN [cytosol] + 2.21e-07 10-Formyltetrahydrofolate [cytosol] + 2.21e-07 FAD [cytosol] + 2.2e-07 Reduced glutathione [cytosol] + 2.23e-07 2-Octaprenylphenol [cytosol] + 2.23e-07 5,10-Methylenetetrahydrofolate [cytosol] + 2.23e-07 Pyridoxal 5'-phosphate [cytosol] + 2.21e-07 (S)-S-adenosyl-L-methionine [cytosol] + 2.23e-07 5,6,7,8-Tetrahydrofolate [cytosol] + 1e-07 Menaquinol [intramembrane] + 2.2e-07 Protoheme [cytosol] -> Cofactors [cytosol]

196. _ACYLCOADEHYDROG_RXN_Paas
   2,3,4-saturated fatty acyl CoA(4-) + ETF-Oxidized + PROTON cy -> 2,3-trans-enoyl CoA + ETF-Reduced  (cytosol)
   Genes: G6105

197. _ENOYL_COA_HYDRAT_RXN_Paas
   2,3-trans-enoyl CoA + H2O -> (S)-3-Hydroxyacyl-CoA  (cytosol)
   Genes: G-9338 or AT4G29010 or HS03720 or HS05132 or G1G01-2277 or G7212 or EG10279

198. _OHBUTYRYL_COA_EPIM_RXN_Paas
   (3R)-3-Hydroxyacyl-CoA <-> (S)-3-Hydroxyacyl-CoA  (cytosol)
   Genes: G-9338 or G1G01-2277 or G7212 or EG10279

199. _OHACYL_COA_DEHYDROG_RXN_Paas
   (S)-3-Hydroxyacyl-CoA + NAD+ -> 3-Oxoacyl-CoA + NADH + PROTON cy  (cytosol)
   Genes: G-9338 or HS01071 or HS06563 or HS03720 or AT3G06860 or G1G01-2277 or G7212 or EG10279

200. _KETOACYLCOATHIOL_RXN_Paas
   3-Oxoacyl-CoA + CoA -> 2,3,4-saturated fatty acyl CoA(4-) + Acetyl-CoA  (cytosol)
   Genes: G-2292 or AT2G33150 or HS00752 or HS09539 or HS03991 or HS06436 or YIL160C or G1G01-2278 or G7213 or EG10278 Closed in the default model.

201. _CITSYN_RXN_Paas
   Acetyl-CoA + H2O + Oxaloacetate -> Citrate + CoA + PROTON cy  (cytosol)
   Genes: HP0026 or G185E-5050 or HS00768 or G-12149 or AT2G44350 or G-12552 or G-15977 or YPR001W or EG10402

202. _ACONITATEDEHYDR_RXN_Paas
   Citrate <-> Cis-Aconitate + H2O  (cytosol)
   Genes: G185E-5659 or G-10385 or G-10384 or G-12154 or AT4G35830 or HS02077 or HS04597 or YLR304C or EG12316 or EG11325

203. _ACONITATEHYDR_RXN_Paas
   Cis-Aconitate + H2O <-> (+)-threo-isocitric acid  (cytosol)
   Genes: G185E-5659 or AT4G35830 or HS04597 or HS02077 or YLR304C or EG12316 or EG11325

204. _ISOCIT_CLEAV_RXN_Paas
   (+)-threo-isocitric acid <-> Glyoxylate + Succinate  (cytosol)
   Genes: AT3G21720 or G185E-4594 or EG10022

205. _MALSYN_RXN_Paas
   Acetyl-CoA + H2O + Glyoxylate -> PROTON cy + L-Malate + CoA  (cytosol)
   Genes: G185E-6032 or AT5G03860 or YNL117W or YIR031C or G-16070 or HS04862 or EG20080 or EG10023

206. _11139_RXN_Paas
   L-Malate + NAD+ -> Pyruvate + CO2 + NADH  (cytosol)
   Genes: EG10948 or G-44091 or G-17799 or YKL029C

207. _ACETOOHBUTSYN_RXN_Paas
   PROTON cy + Pyruvate + 2-Oxobutanoate <-> (S)-2-Aceto-2-hydroxybutanoate + CO2  (cytosol)
   Genes: G-9238 or G-9236 or G-34518 or G-34519 or EG10501 or G8221 or EG10502 or EG10494 or EG10499 or EG10500

208. _ACETOOHBUTREDUCTOISOM_RXN_Paas
   PROTON cy + (S)-2-Aceto-2-hydroxybutanoate + NADPH -> (R)-2,3-Dihydroxy-3-methylpentanoate + NADP+  (cytosol)
   Genes: G-34522 or EG10495

209. _DIHYDROXYMETVALDEHYDRAT_RXN_Paas
   (R)-2,3-Dihydroxy-3-methylpentanoate -> (S)-3-Methyl-2-oxopentanoate + H2O  (cytosol)
   Genes: G-9240 or G-9250 or G-34523 or EG10496

210. _RXN_16062_Paas
   (S)-2-Aceto-2-hydroxybutanoate + NADH + PROTON cy -> (R)-2,3-Dihydroxy-3-methylpentanoate + NAD+  (cytosol)
   Genes: G-9239 or G-9251

211. _DXS_RXN_Paas
   PROTON cy + Pyruvate + Glyceraldehyde 3-phosphate -> 1-deoxy-D-xylulose 5-phosphate + CO2  (cytosol)
   Genes: AT4G15560 or G-12458 or BSU24270 or G6237

212. _DXPREDISOM_RXN_Paas
   1-deoxy-D-xylulose 5-phosphate + NADPH + PROTON cy <-> 2-C-methyl-D-erythritol 4-phosphate + NADP+  (cytosol)
   Genes: AT5G62790 or G-12152 or G-12459 or G-17894 or EG12715

213. _27760_RXN_Paas
   PROTON cy + 2-C-methyl-D-erythritol 4-phosphate + CTP <-> 4-(cytidine 5'-diphospho)-2-C-methyl-D-erythritol + Diphosphate  (cytosol)
   Genes: AT2G02500 or G7423

214. _271148_RXN_Paas
   4-(cytidine 5'-diphospho)-2-C-methyl-D-erythritol + ATP <-> PROTON cy + 2-phospho-4-(cytidine 5'-diphospho)-2-C-methyl-D-erythritol + ADP  (cytosol)
   Genes: G-9274 or EG11294

215. _RXN0_302_Paas
   2-phospho-4-(cytidine 5'-diphospho)-2-C-methyl-D-erythritol <-> 2-C-methyl-D-erythritol 2,4-cyclodiphosphate + CMP  (cytosol)
   Genes: AT1G63970 or EG11816

216. _RXN_15878_Paas
   2-C-methyl-D-erythritol 2,4-cyclodiphosphate + Flavodoxin (reduced) - obsolete -> 1-hydroxy-2-methyl-2-(E)-butenyl 4-diphosphate + Flavodoxin (oxidized) - obsolete + H2O + PROTON cy  (cytosol)
   Genes: EG10370

217. _ISPH2_RXN_Paas
   1-hydroxy-2-methyl-2-(E)-butenyl 4-diphosphate + 2 PROTON cy + 2 Reduced ferredoxin -> Isopentenyl diphosphate + 2 Oxidized ferredoxin + H2O  (cytosol)
   Genes: AT4G34350 or EG11081

218. _IPPISOM_RXN_Paas
   Isopentenyl diphosphate <-> Dimethylallyl diphosphate  (cytosol)
   Genes: G-80645 or G-80641 or YPL117C or AT5G16440 or AT3G02780 or G-11191 or HS07522 or HS00895 or G7508

219. _GPPSYN_RXN_Paas
   Dimethylallyl diphosphate + Isopentenyl diphosphate -> Geranyl diphosphate + Diphosphate  (cytosol)
   Genes: YJL167W or G-9077 or AT5G47770 or G-9296 or G-9295 or AT2G34630 or GGPS1-C or HS07859 or HS08528 or G-11193 or G-15524 or G-15939 or G-15940 or G-17857 or G-43989 or G-44303 or EG10508

220. _FPPSYN_RXN_Paas
   Geranyl diphosphate + Isopentenyl diphosphate -> Farnesyl diphosphate + Diphosphate  (cytosol)
   Genes: YJL167W or AT4G17190 or G-9077 or G-9269 or AT5G47770 or GGPS1-C or SGN-U313326 or HS07859 or HS08528 or G-11193 or G185E-7675 or G-44224 or G-44303 or EG10508

221. _RXN_8992_Paas
   5 Isopentenyl diphosphate + Farnesyl diphosphate -> All-trans-Octaprenyl diphosphate + 5 Diphosphate  (cytosol)
   Genes: EG10017

222. _4OHBENZOATE_OCTAPRENYLTRANSFER_RXN_Paas
   All-trans-Octaprenyl diphosphate + 4-Hydroxybenzoate -> 3-Octaprenyl-4-hydroxybenzoate + Diphosphate  (cytosol)
   Genes: EG11370

223. _3_OCTAPRENYL_4_OHBENZOATE_DECARBOX_RXN_Paas
   PROTON cy + 3-Octaprenyl-4-hydroxybenzoate -> 2-Octaprenylphenol + CO2  (cytosol)
   Genes: G-44163 or EG11396

224. _2_OCTAPRENYLPHENOL_HYDROX_RXN_Paas
   2-Octaprenylphenol + O2 + NADPH + PROTON cy -> 2-Octaprenyl-6-hydroxyphenol + H2O + NADP+  (cytosol)
   Genes: G-55024 or EG11333

225. _RXN_10623_Paas
   PROTON cy + All-trans-Octaprenyl diphosphate + 1,4-dihydroxy-6-naphthoate -> 2-Demethylmenaquinol 8 + Diphosphate + CO2  (cytosol)

226. _RXN_8999_Paas
   8 Isopentenyl diphosphate + Farnesyl diphosphate -> 8 Diphosphate + Di trans poly cis Undecaprenyl diphosphate  (cytosol)
   Genes: G6092

227. _UNDECAPRENYL_DIPHOSPHATASE_RXN_Paas
   Di trans poly cis Undecaprenyl diphosphate + H2O -> PROTON cy + (2Z,6Z,10Z,14Z,18Z,22Z,26Z,30Z,34E,38E)-3,7,11,15,19,23,27,31,35,39,43-undecamethyltetratetraconta-2,6,10,14,18,22,26,30,34,38,42-undecaen-1-yl phosphate + Phosphate  (cytosol)
   Genes: EG11665 or EG10705 or G6439

228. _PHOSNACMURPENTATRANS_RXN_Paas
   UDP-N-acetylmuramoyl-L-alanyl-D-glutamyl-meso-2,6-diaminopimeloyl-D-alanyl-D-alanine + (2Z,6Z,10Z,14Z,18Z,22Z,26Z,30Z,34E,38E)-3,7,11,15,19,23,27,31,35,39,43-undecamethyltetratetraconta-2,6,10,14,18,22,26,30,34,38,42-undecaen-1-yl phosphate <-> Undecaprenyl-diphospho-N-acetylmuramoyl-L-alanyl-D-glutamyl-meso-2,6-diaminopimeloyl-D-alanyl-D-alanine + UMP  (cytosol)
   Genes: EG10604

229. _NACGLCTRANS_RXN_Paas
   Undecaprenyl-diphospho-N-acetylmuramoyl-L-alanyl-D-glutamyl-meso-2,6-diaminopimeloyl-D-alanyl-D-alanine + UDP-N-acetyl-D-glucosamine <-> PROTON cy + C6 + UDP  (cytosol)
   Genes: EG10623

230. _3_OXOACYL_ACP_SYNTH_RXN_Paas
   Saturated-Fatty-Acyl-ACPs + Malonyl-[acyl-carrier protein] + PROTON cy -> 3-oxoacyl-[acyl-carrier-protein] + CO2 + Acyl carrier protein  (cytosol)
   Genes: AT5G46290 or EG10274 or EG12606 Closed in the default model.

231. _UDPNACETYLGLUCOSAMACYLTRANS_RXN_Paas
   UDP-N-acetyl-D-glucosamine + (R)-3-Hydroxytetradecanoyl-[acyl-carrier protein] <-> UDP-3-O-(3-hydroxytetradecanoyl)-N-acetylglucosamine + Acyl carrier protein  (cytosol)
   Genes: EG10545

232. _UDPHYDROXYMYRGLUCOSAMNACETYLTRANS_RXN_Paas
   (R)-3-Hydroxytetradecanoyl-[acyl-carrier protein] + UDP-3-O-[(3R)-3-hydroxytetradecanoyl]-alpha-D-glucosamine <-> UDP-2,3-bis(3-hydroxytetradecanoyl)glucosamine + Acyl carrier protein + PROTON cy  (cytosol)
   Genes: EG10316

233. _231179_RXN_Paas
   Cis-hexadec-9-enoyl-[acyl-carrier protein] (n-C16:1) + Malonyl-[acyl-carrier protein] + PROTON cy <-> 3-oxo-cis-vaccenoyl-ACPs + CO2 + Acyl carrier protein  (cytosol)
   Genes: EG12606

234. _RXN_9556_Paas
   3-oxo-cis-vaccenoyl-ACPs + NADPH + PROTON cy <-> (R)-3-hydroxy-cis-vacc-11-enoyl-[acyl-carrier protein] + NADP+  (cytosol)
   Genes: EG11318

235. _RXN_9557_Paas
   (R)-3-hydroxy-cis-vacc-11-enoyl-[acyl-carrier protein] <-> a ( 2-trans-11-cis)-octadeca-2,11-dienoyl-[acyl-carrier protein] + H2O  (cytosol)
   Genes: EG11284

236. _RXN_9548_Paas
   Octadecanoyl-ACP (n-C18:0ACP) + H2O <-> Octadecanoate (n-C18:0) + Acyl carrier protein + PROTON cy  (cytosol)

237. _RXN_9632_Paas
   Palmitoyl-ACP (n-C16:0ACP) + Malonyl-[acyl-carrier protein] + PROTON cy <-> 3-Ketostearoyl-[acp] + CO2 + Acyl carrier protein  (cytosol)
   Genes: G-10790 or G185E-6762

238. _RXN_9633_Paas
   3-Ketostearoyl-[acp] + NADPH + PROTON cy <-> (R)-3-Hydroxyoctadecanoyl-[acyl-carrier protein] + NADP+  (cytosol)
   Genes: AT1G24360 or G185E-6762

239. _RXN_9634_Paas
   (R)-3-Hydroxyoctadecanoyl-[acyl-carrier protein] <-> Trans-octadec-2-enoyl-[acyl-carrier protein] + H2O  (cytosol)
   Genes: G185E-6762

240. _RXN_9635_Paas
   Trans-octadec-2-enoyl-[acyl-carrier protein] + NADH + PROTON cy <-> Octadecanoyl-ACP (n-C18:0ACP) + NAD+  (cytosol)
   Genes: G-10792 or G185E-6762

241. _RXN1G_368_Paas
   Octadecanoyl-ACP (n-C18:0ACP) + Malonyl-CoA + PROTON cy <-> 3-oxo-arachidoyl-ACPs + CO2 + CoA  (cytosol)
   Genes: G185E-6762

242. _RXN1G_349_Paas
   3-oxo-arachidoyl-ACPs + NADPH + PROTON cy <-> R-3-hydroxyarachidoyl-ACPs + NADP+  (cytosol)
   Genes: G185E-6762

243. _RXN1G_320_Paas
   R-3-hydroxyarachidoyl-ACPs <-> a trans-eicos-2-enoyl-[acp] + H2O  (cytosol)
   Genes: G185E-6762

244. _RXN1G_395_Paas
   a trans-eicos-2-enoyl-[acp] + NADH + PROTON cy <-> Arachidoyl-ACPs + NAD+  (cytosol)
   Genes: G185E-6762

245. _RXN1G_445_Paas
   Arachidoyl-ACPs + Malonyl-CoA + PROTON cy <-> 3-oxo-behenoyl-ACPs + CO2 + CoA  (cytosol)
   Genes: G185E-6762

246. _RXN1G_469_Paas
   3-oxo-behenoyl-ACPs + NADPH + PROTON cy <-> R-3-hydroxybehenoyl-ACPs + NADP+  (cytosol)
   Genes: G185E-6762

247. _RXN1G_363_Paas
   R-3-hydroxybehenoyl-ACPs <-> a trans-docos-2-enoyl-[acp] + H2O  (cytosol)
   Genes: G185E-4778 or G185E-4777 or G185E-6762

248. _RXN1G_30_Paas
   a trans-docos-2-enoyl-[acp] <-> a cis-docos-3-enoyl-[acp]  (cytosol)
   Genes: G185E-5309 or G185E-5308

249. _RXN1G_26_Paas
   a cis-docos-3-enoyl-[acp] + Malonyl-[acyl-carrier protein] + PROTON cy <-> a cis-delta5-3-oxo-C24:1-[acp] + Acyl carrier protein + CO2  (cytosol)
   Genes: G185E-6461

250. _RXN_9550_Paas
   Cis-hexadec-9-enoyl-[acyl-carrier protein] (n-C16:1) + H2O <-> 16:1 + Acyl carrier protein + PROTON cy  (cytosol)
   Genes: AT1G08510 or EG11542

251. _RXN_10654_Paas
   Cis-dodec-5-enoyl-[acyl-carrier protein] (n-C12:1) + Malonyl-[acyl-carrier protein] + PROTON cy <-> 3-oxo-cis-D7-tetradecenoyl-ACPs + Acyl carrier protein + CO2  (cytosol)
   Genes: EG10274

252. _RXN_10655_Paas
   3-oxo-cis-D7-tetradecenoyl-ACPs + NADPH + PROTON cy <-> 3-hydroxy-cis-D7-tetraecenoyl-ACPs + NADP+  (cytosol)
   Genes: EG11318

253. _RXN_10656_Paas
   3-hydroxy-cis-D7-tetraecenoyl-ACPs <-> a (2E,7Z)-tetradeca-2,7-dienoyl-[acp] + H2O  (cytosol)
   Genes: EG11284

254. _RXN_10657_Paas
   a (2E,7Z)-tetradeca-2,7-dienoyl-[acp] + NADH + PROTON cy <-> Cis-Delta7-tetradecenoyl-ACPs + NAD+  (cytosol)
   Genes: EG11528

255. _RXN_10658_Paas
   Cis-Delta7-tetradecenoyl-ACPs + Malonyl-[acyl-carrier protein] + PROTON cy <-> 3-oxo-cis-D9-hexadecenoyl-ACPs + Acyl carrier protein + CO2  (cytosol)
   Genes: EG10274

256. _RXN_10659_Paas
   3-oxo-cis-D9-hexadecenoyl-ACPs + NADPH + PROTON cy <-> 3-hydroxy-cis-D9-hexaecenoyl-ACPs + NADP+  (cytosol)
   Genes: EG11318

257. _RXN_10660_Paas
   3-hydroxy-cis-D9-hexaecenoyl-ACPs <-> Trans-3-cis-9-palmitoleoyl-[acyl-carrier protein] + H2O  (cytosol)
   Genes: EG11284

258. _RXN_10661_Paas
   Trans-3-cis-9-palmitoleoyl-[acyl-carrier protein] + NADH + PROTON cy <-> Cis-hexadec-9-enoyl-[acyl-carrier protein] (n-C16:1) + NAD+  (cytosol)
   Genes: EG11528

259. _RXN_11484_Paas
   Pimeloyl-[acyl-carrier protein] + L-Alanine + PROTON cy <-> 8-Amino-7-oxononanoate + CO2 + Acyl carrier protein  (cytosol)
   Genes: G-318 or EG10121

260. _DAPASYN_RXN_Paas
   (S)-S-adenosyl-L-methionine + 8-Amino-7-oxononanoate -> S-Adenosyl-4-methylthio-2-oxobutanoate + (7R,8S)-7,8-diaminononanoic acid  (cytosol)
   Genes: G-12146 or EG10117

261. _DETHIOBIOTIN_SYN_RXN_Paas
   (7R,8S)-7,8-diaminononanoic acid + CO2 + ATP <-> (+)-dethiobiotin + Phosphate + ADP + 3 PROTON cy  (cytosol)
   Genes: EG10120 or G-300

262. _RXN_17472_Paas
   (S)-S-adenosyl-L-methionine + S-sulfanyl-[sulfur acceptor] + (+)-dethiobiotin + 2 Reduced ferredoxin + PROTON cy -> Unsulfurated-Sulfur-Acceptors + 6-[(4R,5R)-2-oxo-5-(sulfanylmethyl)imidazolidin-4-yl]hexanoic acid + 5'-Deoxyadenosine + L-Methionine + 2 Oxidized ferredoxin  (cytosol)
   Genes: G-80657 or G-301 or AT2G43360 or EG10118

263. _RXN_11319_Paas
   (S)-S-adenosyl-L-methionine + L-Tyrosine + NADPH <-> Dehydroglycine + P-Cresol + 5'-Deoxyadenosine + L-Methionine + NADP+ + PROTON cy  (cytosol)
   Genes: EG11590

264. _RXN_10620_Paas
   (S)-S-adenosyl-L-methionine + De-hypoxanthine futalosine <-> Cyclic de-hypoxanthine futalosine + L-Methionine + 5'-Deoxyadenosine + PROTON cy  (cytosol)
   Genes: G-11331 or G-17732 or G-17740 or G-17741 or G-17744

265. _RXN0_6734_Paas
   (S)-S-adenosyl-L-methionine + 1-O-(methylphosphinato)-5-O-phosphonato-alpha-D-ribofuranose + A(H2) <-> 5-phosphonato-alpha-D-ribose cyclic-1,2-phosphate + Methane + 5'-Deoxyadenosine + L-Methionine + PROTON cy + A  (cytosol)
   Genes: EG10719

266. _GLUCONATE_2_DEHYDROGENASE_RXN_Paas
   D-Gluconate + A -> 2-Dehydro-D-gluconate + A(H2)  (cytosol)
   Genes: G-15999 or G-15998 or G-15997 or G-15994 or G-15995 or G-15996

267. _DEHYDOGLUCONOKINASE_RXN_Paas
   2-Dehydro-D-gluconate + ATP -> PROTON cy + 6-Phospho-2-dehydro-D-gluconate + ADP  (cytosol)

268. _3_OXOACYL_ACP_REDUCT_RXN_Paas
   3-oxoacyl-[acyl-carrier-protein] + NADPH + PROTON cy <-> (3R)-3-Hydroxyacyl-[acyl-carrier protein] + NADP+  (cytosol)
   Genes: AT1G24360 or G-12256 or YKL055C or EG11318

269. _3_HYDROXYDECANOYL_ACP_DEHYDR_RXN_Paas
   (3R)-3-Hydroxyacyl-[acyl-carrier protein] <-> trans-2,3-Dehydroacyl-[acyl-carrier protein] + H2O  (cytosol)
   Genes: G66-33210 or G3O-31118 or EG11284 or EG10273

270. _ENOYL_ACP_REDUCT_NADH_RXN_Paas
   trans-2,3-Dehydroacyl-[acyl-carrier protein] + NADH + PROTON cy <-> Saturated-Fatty-Acyl-ACPs + NAD+  (cytosol)
   Genes: G-10792 or G-15302 or G-15301 or EG11528

271. _ENOYL_ACP_REDUCT_NADPH_RXN_Paas
   NADPH + trans-2,3-Dehydroacyl-[acyl-carrier protein] + PROTON cy <-> Saturated-Fatty-Acyl-ACPs + NADP+  (cytosol)
   Genes: BSU08650 or G3O-29006 or EG11528

272. _FHLMULTI_RXN_Paas
   PROTON cy + Formate -> CO2 + H2  (cytosol)
   Genes: EG10285 or EG10478 or EG10475 or EG10480 or EG10479 or EG10476 or EG10477 Closed in the default model.

273. _ALTRO_OXIDOREDUCT_RXN_Paas
   PROTON cy + NADH + D-Tagaturonate <-> NAD+ + D-Altronate  (cytosol)
   Genes: EG11065

274. _ALTRODEHYDRAT_RXN_Paas
   D-Altronate -> H2O + 2-Dehydro-3-deoxy-D-gluconate  (cytosol)
   Genes: EG12734

275. _DEOXYGLUCONOKIN_RXN_Paas
   2-Dehydro-3-deoxy-D-gluconate + ATP -> PROTON cy + 2-Dehydro-3-deoxy-D-gluconate 6-phosphate + ADP  (cytosol)
   Genes: G-3767 or G-12013 or G-15926 or G-15949 or G-44177 or EG12253

276. _KDPGALDOL_RXN_Paas
   2-Dehydro-3-deoxy-D-gluconate 6-phosphate -> Glyceraldehyde 3-phosphate + Pyruvate  (cytosol)
   Genes: G-3765 or G-3788 or G-12014 or G-17632 or G-44178 or EG10256

277. _RXN0_2381_Paas
   C'-(3-Indolyl)-glycerol 3-phosphate <-> Indole + Glyceraldehyde 3-phosphate  (cytosol)
   Genes: G-233 or G-2621 or G-7842 or G-7841 or EG11024

278. _BM_Intracellular_Metabolites_Paas
   1e-06 D-Ribose 5-phosphate + 1e-06 1,6-di-O-phosphono-beta-D-fructofuranose + 3e-06 Beta-D-Fructose 6-phosphate + 3e-06 Glyceraldehyde 3-phosphate + 1.5e-07 6-Phospho-D-gluconate + 3e-09 2-Dehydro-3-deoxy-D-gluconate 6-phosphate + 6e-06 3-Phospho-D-glycerate + 5e-06 Phosphoenolpyruvate + 1.5e-05 Pyruvate + 1e-07 Acetyl-CoA + 2e-06 Succinate + 4e-06 L-Malate + 1e-06 Fumarate + 1e-06 Citrate + 1e-06 (R)-Glycerate + 2.9e-05 Diphosphate -> Intracellular_Metabolites  (cytosol)

279. _RXN0_2382_Paas
   L-Serine + Indole -> L-Tryptophan + H2O  (cytosol)
   Genes: G-234 or G-2603 or G-2622 or AT5G54810 or AT5G38530 or EG11025

280. _RXN_8665_Paas
   L-Tryptophan + O2 -> L Formylkynurenine  (cytosol)
   Genes: HS05502 or HS07771 or YJR078W or G-5762 or G-44210

281. _ARYLFORMAMIDASE_RXN_Paas
   L Formylkynurenine + H2O -> L Kynurenine + Formate + PROTON cy  (cytosol)
   Genes: G-5761 or YJL060W or G-11450 or G-44209

282. _KYNURENINE_3_MONOOXYGENASE_RXN_Paas
   L Kynurenine + O2 + NADPH + PROTON cy -> 3 Hydroxy L kynurenine + H2O + NADP+  (cytosol)
   Genes: YBL098W or HS04082 or G-44444

283. _3_HYDROXY_KYNURENINASE_RXN_Paas
   3 Hydroxy L kynurenine + H2O -> PROTON cy + 3 Hydroxyanthranilate + L-Alanine  (cytosol)
   Genes: YLR231C or G-11454 or HS03952

284. _113116_RXN_Paas
   3 Hydroxyanthranilate + O2 -> (E,E)-2-amino-3-(3-oxoprop-1-enyl)but-2-enedioate  (cytosol)
   Genes: YJR025C or G-10161 or HS08749 or G-12004

285. _RXN_5721_Paas
   (E,E)-2-amino-3-(3-oxoprop-1-enyl)but-2-enedioate -> Quinolinate + H2O + PROTON cy  (cytosol)

286. _GLUC1PADENYLTRANS_RXN_Paas
   PROTON cy + 1-O-phosphono-alpha-D-glucopyranose + ATP -> ADPglucose + Diphosphate  (cytosol)
   Genes: G-1243 or G-1242 or G-1302 or G-1301 or GIO2-1211 or GIO2-230 or G185E-5383 or G-55148 or EG10379

287. _GLYCOGENSYN_RXN_Paas
   ADPglucose <-> 1,4-alpha-D-glucan + ADP  (cytosol)
   Genes: G-1321 or G-1322 or GIO2-1735 or AT5G24300 or EG10377

288. _GLYCOGEN_BRANCH_RXN_Paas
   1,4-alpha-D-glucan -> Glycogen  (cytosol)
   Genes: EG10378

289. _GLYCOPHOSPHORYL_RXN_Paas
   Glycogen + Phosphate -> CPD0-971 + 1-O-phosphono-alpha-D-glucopyranose  (cytosol)
   Genes: YPR160W or G-14902 or HS02178 or HS02099 or HS00949 or EG10380 Closed in the default model.

290. _RXN0_5146_Paas
   CPD0-971 + H2O -> Maltotetraose + CPD0-1027  (cytosol)
   Genes: EG10381

291. _RXN_21092_Paas
   CPD0-1027 + Phosphate <-> Amylotriose + 1-O-phosphono-alpha-D-glucopyranose  (cytosol)
   Genes: EG10560

292. _PHOSPHOGLUCMUT_RXN_Paas
   1-O-phosphono-alpha-D-glucopyranose <-> D-Glucose 6-phosphate  (cytosol)
   Genes: EG12144 or G185E-7330 or G-43921 or G-12038 or YKL127W or YMR105C or AT5G51820 or HS09924 or HS01335 or G-4642 or G-4541 or G-1241 or G-80688

293. _GLU6PDEHYDROG_RXN_Paas
   D-Glucose 6-phosphate + NADP+ -> 6-phospho-D-glucono-1,5-lactone + NADPH + PROTON cy  (cytosol)
   Genes: G-9944 or YNL241C or HS08467 or G-3206 or EG11221

294. _6PGLUCONOLACT_RXN_Paas
   6-phospho-D-glucono-1,5-lactone + H2O -> PROTON cy + 6-Phospho-D-gluconate  (cytosol)
   Genes: AT5G24400 or HS05370 or HS00614 or G6397

295. _RXN_3341_Paas
   6-Phospho-D-gluconate + NAD+ -> D-Ribulose 5-phosphate + CO2 + NADH  (cytosol)
   Genes: G-3221 or G-9942

296. _DIOHBUTANONEPSYN_RXN_Paas
   D-Ribulose 5-phosphate -> PROTON cy + Formate + 3,4-dihydroxy-2-butanone 4-phosphate  (cytosol)
   Genes: G-11172 or G-11178 or AT5G64300 or EG10465

297. _LUMAZINESYN_RXN_Paas
   4-(1-D-Ribitylamino)-5-aminouracil + 3,4-dihydroxy-2-butanone 4-phosphate -> 6,7-Dimethyl-8-(1-D-ribityl)lumazine + PROTON cy + Phosphate + 2 H2O  (cytosol)
   Genes: YOL143C or G-11173 or G-11176 or AT2G44050 or EG11322

298. _RIBOFLAVIN_SYN_RXN_Paas
   2 6,7-Dimethyl-8-(1-D-ribityl)lumazine + PROTON cy -> 4-(1-D-Ribitylamino)-5-aminouracil + Riboflavin  (cytosol)
   Genes: YBR256C or G-11171 or G-11175 or AT2G20690 or EG11406

299. _RIBOFLAVINKIN_RXN_Paas
   Riboflavin + ATP <-> FMN + ADP + PROTON cy  (cytosol)
   Genes: YDR236C or G-11174 or AT4G21470 or HS05938 or EG11079

300. _FADSYN_RXN_Paas
   FMN + ATP + PROTON cy <-> FAD + Diphosphate  (cytosol)
   Genes: YDL045C or G-11174 or AT4G21470 or HS08520 or G-12754 or EG11079

301. _FMNREDUCT_RXN_Paas
   FMN + NADH + 2 PROTON cy <-> Reduced FMN + NAD+  (cytosol)
   Genes: G-10077 or G-14969 or EG10334

302. _RXN_8771_Paas
   Reduced FMN + O2 <-> 5,6-Dimethylbenzimidazole + D-Erythrose 4-phosphate + 2,4,5,6-pyrimidinetetrol  (cytosol)
   Genes: G-10023

303. _DMBPPRIBOSYLTRANS_RXN_Paas
   Nicotinate D-ribonucleotide + 5,6-Dimethylbenzimidazole -> N1-(5-Phospho-alpha-D-ribosyl)-5,6-dimethylbenzimidazole + Nicotinate + PROTON cy  (cytosol)
   Genes: G-10055 or G-10080 or G-44074 or G-44075

304. _COBALAMIN5PSYN_RXN_Paas
   Adenosine-GDP-cobinamide + N1-(5-Phospho-alpha-D-ribosyl)-5,6-dimethylbenzimidazole <-> AdoCbl-5'P + GMP + PROTON cy  (cytosol)
   Genes: G-10053 or G-503 or G-11345 or EG12150

305. _RXN_8770_Paas
   AdoCbl-5'P + H2O <-> Adenosylcobalamin + Phosphate  (cytosol)
   Genes: G-10054 or G-11342 or G-11341 or G6349

306. _RXN_7609_Paas
   GMP + H2O -> Guanosine + Phosphate  (cytosol)
   Genes: HS01216 or G3O-30218 or G7742

307. _RXN0_5199_Paas
   Guanosine + Phosphate <-> Guanine + Alpha-D-Ribose 1-phosphate  (cytosol)
   Genes: HS02151 or G-44360 or G85 or EG10222 or EG12159

308. _GUANINE_DEAMINASE_RXN_Paas
   PROTON cy + H2O + Guanine -> Ammonia + Xanthine  (cytosol)
   Genes: HS04276 or G-17949 or G7502

309. _RXN0_901_Paas
   Xanthine + NAD+ + H2O -> Urate + NADH + PROTON cy  (cytosol)
   Genes: G-11600 or AT4G34890 or G-10707 or HS08270 or G7487 or G7486 or G7485

310. _HISTPRATPHYD_RXN_Paas
   1-(5-Phosphoribosyl)-ATP + H2O <-> 1-(5-Phosphoribosyl)-AMP + Diphosphate + PROTON cy  (cytosol)
   Genes: G-80664 or G-217 or AT1G31860 or EG10451

311. _HISTCYCLOHYD_RXN_Paas
   1-(5-Phosphoribosyl)-AMP + H2O <-> 1-(5-Phosphoribosyl)-5-[(5-phosphoribosylamino)methylideneamino]imidazole-4-carboxamide  (cytosol)
   Genes: G-217 or AT1G31860 or EG10451

312. _PRIBFAICARPISOM_RXN_Paas
   1-(5-Phosphoribosyl)-5-[(5-phosphoribosylamino)methylideneamino]imidazole-4-carboxamide <-> 5-[(5-phospho-1-deoxyribulos-1-ylamino)methylideneamino]-1-(5-phosphoribosyl)imidazole-4-carboxamide  (cytosol)
   Genes: G-218 or AT2G36230 or EG10444

313. _GLUTAMIDOTRANS_RXN_Paas
   5-[(5-phospho-1-deoxyribulos-1-ylamino)methylideneamino]-1-(5-phosphoribosyl)imidazole-4-carboxamide + L-Glutamine -> PROTON cy + L-Glutamate + D-erythro-1-(Imidazol-4-yl)glycerol 3-phosphate + 5-Amino-1-(5-Phospho-D-ribosyl)imidazole-4-carboxamide  (cytosol)
   Genes: EG10450 or EG10448 or AT4G26900 or G-219 or G-220

314. _RXN_10066_Paas
   5-Amino-1-(5-Phospho-D-ribosyl)imidazole-4-carboxamide + Formate + ATP -> 5-Formamido-1-(5-phospho-D-ribosyl)imidazole-4-carboxamide + ADP + Phosphate  (cytosol)
   Genes: G-11182

315. _IMIDPHOSDEHYD_RXN_Paas
   D-erythro-1-(Imidazol-4-yl)glycerol 3-phosphate -> 3-(Imidazol-4-yl)-2-oxopropyl phosphate + H2O  (cytosol)
   Genes: G-211 or AT3G22425 or EG10445

316. _GLUTRACE_RXN_Paas
   L-Glutamate <-> D-Glutamate  (cytosol)
   Genes: G185E-5517 or G-11846 or EG11204

317. _UDP_NACMURALA_GLU_LIG_RXN_Paas
   NTMMCWJNQNKACG-KBKUWGQMSA-K + D-Glutamate + ATP <-> OJZCATPXPWFLHF-HPUCEMLMSA-N + Phosphate + ADP + PROTON cy  (cytosol)
   Genes: G-9476 or G185E-6363 or EG10620

318. _HISTOLDEHYD_RXN_Paas
   L-Histidinol + NAD+ <-> PROTON cy + (2S)-2-amino-3-(1H-imidazol-4-yl)propanal + NADH  (cytosol)
   Genes: EG10447

319. _HISTALDEHYD_RXN_Paas
   (2S)-2-amino-3-(1H-imidazol-4-yl)propanal + NAD+ + H2O -> 2 PROTON cy + L-Histidine + NADH  (cytosol)
   Genes: EG10447

320. _HISTIDINE_AMMONIA_LYASE_RXN_Paas
   L-Histidine <-> Ammonia + Urocanate  (cytosol)
   Genes: G-9038 or G-9037 or HS01466

321. _UROCANATE_HYDRATASE_RXN_Paas
   Urocanate + H2O -> 3-(5-oxo-1,4-dihydroimidazol-4-yl)propanoic acid  (cytosol)
   Genes: G-303 or G-9042

322. _IMIDAZOLONEPROPIONASE_RXN_Paas
   3-(5-oxo-1,4-dihydroimidazol-4-yl)propanoic acid + H2O <-> N-Formimidoyl-L-glutamate  (cytosol)
   Genes: G-304 or G-9043

323. _FORMIMINOGLUTAMATE_DEIMINASE_RXN_Paas
   H2O + N-Formimidoyl-L-glutamate <-> Ammonia + N-Formyl-L-glutamate  (cytosol)
   Genes: G-9040

324. _N_FORMYLGLUTAMATE_DEFORMYLASE_RXN_Paas
   N-Formyl-L-glutamate + H2O -> L-Glutamate + Formate  (cytosol)
   Genes: G-9041

325. _GARTRANSFORMYL2_RXN_Paas
   N1-(5-Phospho-D-ribosyl)glycinamide + Formate + ATP -> PROTON cy + N2-Formyl-N1-(5-phospho-D-ribosyl)glycinamide + ADP + Phosphate  (cytosol)
   Genes: G-11184 or EG11809

326. _RXN_15123_Paas
   2-iminiobutanoate + H2O + PROTON cy -> 2-Oxobutanoate + Ammonia  (cytosol)
   Genes: STM4458

327. _TETRAACYLDISACC4KIN_RXN_Paas
   Lipid A Disaccharide + ATP <-> PROTON cy + 2,3,2'3'-Tetrakis(beta-hydroxymyristoyl)-D-glucosaminyl-1,6-beta-D-glucosamine 1,4'-bisphosphate + ADP  (cytosol)
   Genes: EG11409

328. _KDOTRANS_RXN_Paas
   CMP-3-deoxy-alpha-D-manno-octulosonic acid + 2,3,2'3'-Tetrakis(beta-hydroxymyristoyl)-D-glucosaminyl-1,6-beta-D-glucosamine 1,4'-bisphosphate <-> KDO-lipid IV(A) + CMP + PROTON cy  (cytosol)
   Genes: G-11884 or G-11886 or EG10520

329. _LIPIDADISACCHARIDESYNTH_RXN_Paas
   2,3-Bis(3-hydroxytetradecanoyl)-beta-D-glucosaminyl 1-phosphate + UDP-2,3-bis(3-hydroxytetradecanoyl)glucosamine <-> PROTON cy + Lipid A Disaccharide + UDP  (cytosol)
   Genes: EG10546

330. _RXN0_884_Paas
   1-hydroxy-2-methyl-2-(E)-butenyl 4-diphosphate + 2 PROTON cy + 2 Reduced ferredoxin -> Dimethylallyl diphosphate + 2 Oxidized ferredoxin + H2O  (cytosol)
   Genes: AT4G34350 or EG11081

331. _RXN_16834_Paas
   Crotonoyl-CoA + 2 NADH + 2 Oxidized ferredoxin -> Butanoyl-CoA + 2 NAD+ + 2 Reduced ferredoxin  (cytosol)

332. _PYRUFLAVREDUCT_RXN_Paas
   Acetyl-CoA + CO2 + PROTON cy + 2 Reduced ferredoxin -> CoA + 2 Oxidized ferredoxin + Pyruvate  (cytosol)
   Genes: G-9949 or G-227 or G-226 or G-225 or G-224 or G-9190 or G-9189 or G-9188 or G-9187 or G-9214 or G-9213 or G-9212 or G-9211 or G-9210 or G-9249 or G-9248 or G-9247 or G-9246 or G-10134 or G-11102 or G-11101 or G-11100 or G-11099 or GIO2-1744 or G-9244

333. _2131_RXN_Paas
   Pyruvate + (S)-Methylmalonyl-CoA -> Oxaloacetate + Propanoyl-CoA  (cytosol)
   Genes: G-14763 or G-14762 or G-14761

334. _PEPCARBOXYKIN_RXN_Paas
   Oxaloacetate + ATP -> CO2 + Phosphoenolpyruvate + ADP  (cytosol)
   Genes: AT4G37870 or G-15381 or EG10688

335. _UDPNACETYLGLUCOSAMENOLPYRTRANS_RXN_Paas
   UDP-N-acetyl-D-glucosamine + Phosphoenolpyruvate <-> BEGZZYPUNCJHKP-DBYWSUQTSA-K + Phosphate  (cytosol)
   Genes: G185E-5489 or G-11844 or G-11845 or EG11358

336. _UDPNACETYLMURAMATEDEHYDROG_RXN_Paas
   PROTON cy + NADPH + BEGZZYPUNCJHKP-DBYWSUQTSA-K -> NADP+ + NQBRVZNDBBMBLJ-MQTLHLSBSA-K  (cytosol)
   Genes: G-9474 or G185E-4610 or EG11205

337. _UDP_NACMUR_ALA_LIG_RXN_Paas
   L-Alanine + NQBRVZNDBBMBLJ-MQTLHLSBSA-K + ATP <-> PROTON cy + NTMMCWJNQNKACG-KBKUWGQMSA-K + Phosphate + ADP  (cytosol)
   Genes: G185E-6360 or G-11843 or EG10619

338. _R102_RXN_Paas
   L-2,4-Diaminobutanoate + Acetyl-CoA <-> PROTON cy + (2S)-2-azaniumyl-4-acetamidobutanoate + CoA  (cytosol)
   Genes: G-131

339. _R103_RXN_Paas
   (2S)-2-azaniumyl-4-acetamidobutanoate -> Ectoine + H2O  (cytosol)
   Genes: G-132

340. _BM_Ectoine_Paas
   0.000106 Ectoine -> Ectoine  (cytosol)

341. _L_LACTATE_DEHYDROGENASE_RXN_Paas
   Pyruvate + NADH + PROTON cy <-> L-Lactate + NAD+  (cytosol)
   Genes: G-214 or G-152 or G-6661 or G-9036 or G-9948 or G-9976

342. _ALKANE_1_MONOOXYGENASE_RXN_Paas
   CH3-[CH2]6-CH3 + O2 + 2 PROTON cy + 2 Reduced rubredoxin <-> 1-Octanol + 2 Oxidized rubredoxin + H2O  (cytosol)
   Genes: G185E-7526 or G185E-7524 or G-109 or G-2904 or G-2902

343. _R221_RXN_Paas
   1-Octanol + A <-> Octanal + A(H2)  (cytosol)
   Genes: G-111

344. _R222_RXN_Paas
   Octanal + NAD+ + H2O -> Octanoate (n-C8:0) + NADH + 2 PROTON cy  (cytosol)
   Genes: HS01061 or HS06992 or G-112

345. _R223_RXN_Paas
   Octanoate (n-C8:0) + ATP + CoA <-> Octanoyl-CoA (n-C8:0CoA) + AMP + Diphosphate  (cytosol)
   Genes: G-113 or G-14690 or YER015W

346. _RXN_13613_Paas
   Octanoyl-CoA (n-C8:0CoA) + Malonyl-[acyl-carrier protein] + PROTON cy -> 3-Oxodecanoyl-[acyl-carrier protein] + CO2 + CoA  (cytosol)
   Genes: G-15305

347. _RXN_9528_Paas
   3-Oxodecanoyl-[acyl-carrier protein] + NADPH + PROTON cy <-> (R)-3-Hydroxydecanoyl-[acyl-carrier protein] + NADP+  (cytosol)
   Genes: AT1G24360 or G185E-6762 or HS03575 or HS07256

348. _RXN_9655_Paas
   (R)-3-Hydroxydecanoyl-[acyl-carrier protein] <-> Trans-Dec-2-enoyl-[acyl-carrier protein] + H2O  (cytosol)
   Genes: G185E-6762 or G-44021 or G66-33210 or EG11284 or EG10273

349. _53314_RXN_Paas
   Trans-Dec-2-enoyl-[acyl-carrier protein] <-> Cis-delta-3-decenoyl-ACPs  (cytosol)
   Genes: G-44020 or G-44021 or HP0773 or EG10273

350. _RXN0_2141_Paas
   Cis-delta-3-decenoyl-ACPs + Malonyl-[acyl-carrier protein] + PROTON cy <-> a (5Z)-3-oxo-dodec-5-enoyl-[acp] + Acyl carrier protein + CO2  (cytosol)
   Genes: G-44022 or HP0558 or EG10274

351. _RXN_11474_Paas
   Malonyl-[acp] methyl ester + Malonyl-[acyl-carrier protein] + PROTON cy <-> 3-Ketoglutaryl-[acp] methyl ester + CO2 + Acyl carrier protein  (cytosol)

352. _RXN_11476_Paas
   3-Ketoglutaryl-[acp] methyl ester + NADPH + PROTON cy <-> 3-Hydroxyglutaryl-[acyl-carrier protein] methyl ester + NADP+  (cytosol)
   Genes: EG11318

353. _RXN_11477_Paas
   3-Hydroxyglutaryl-[acyl-carrier protein] methyl ester <-> Enoylglutaryl-[acyl-carrier protein] methyl ester + H2O  (cytosol)
   Genes: EG11284

354. _RXN_11478_Paas
   Enoylglutaryl-[acyl-carrier protein] methyl ester + NADH + PROTON cy <-> Glutaryl-[acyl-carrier protein] methyl ester + NAD+  (cytosol)
   Genes: EG11528

355. _RXN_11479_Paas
   Glutaryl-[acyl-carrier protein] methyl ester + Malonyl-[acyl-carrier protein] + PROTON cy <-> 3-Ketopimeloyl-[acp] methyl ester + CO2 + Acyl carrier protein  (cytosol)
   Genes: EG10274

356. _RXN_11480_Paas
   3-Ketopimeloyl-[acp] methyl ester + NADPH + PROTON cy <-> 3-Hydroxypimeloyl-[acyl-carrier protein] methyl ester + NADP+  (cytosol)
   Genes: EG11318

357. _RXN_11481_Paas
   3-Hydroxypimeloyl-[acyl-carrier protein] methyl ester <-> Enoylpimeloyl-[acyl-carrier protein] methyl ester + H2O  (cytosol)
   Genes: EG11284

358. _RXN_11482_Paas
   Enoylpimeloyl-[acyl-carrier protein] methyl ester + NADH + PROTON cy <-> Pimeloyl-[acyl-carrier protein] methyl ester + NAD+  (cytosol)
   Genes: EG11528

359. _RXN_11483_Paas
   Pimeloyl-[acyl-carrier protein] methyl ester + H2O <-> Pimeloyl-[acyl-carrier protein] + Methanol + PROTON cy  (cytosol)
   Genes: G-58840 or G-15494 or G-15495 or G-17965 or HP0287 or EG10122

360. _METHANOL_DEHYDROGENASE_RXN_Paas
   Methanol + NAD+ -> PROTON cy + Formaldehyde + NADH  (cytosol)
   Genes: G-12006 or G18NG-12424 or G3O-32155

361. _RXN_2881_Paas
   Formaldehyde + 5,6,7,8-Tetrahydrofolate -> 5,10-Methylenetetrahydrofolate + H2O  (cytosol)

362. _3_CH3_2_OXOBUTANOATE_OH_CH3_XFER_RXN_Paas
   3-Methyl-2-oxobutanoate + 5,10-Methylenetetrahydrofolate + H2O <-> 2-Dehydropantoate + 5,6,7,8-Tetrahydrofolate  (cytosol)
   Genes: AT2G46110 or AT3G61530 or YBR176W or EG11675

363. _2_DEHYDROPANTOATE_REDUCT_RXN_Paas
   PROTON cy + 2-Dehydropantoate + NADPH <-> (R)-Pantoate + NADP+  (cytosol)
   Genes: G-16015 or EG10495 or G6239